# Glycerophospholipid metabolism - Rhodococcus sp. JVH1
KEGG pathway rhoj00564
Organism: Rhodococcus sp. JVH1 (Prokaryotes > Bacteria > Actinomycetota > Rhodococcus)
The steps and any description are KEGG's general ones. This genome's genes are matched to them by orthology.
Only part of this genome's gene assignments is listed here.
Class: Metabolism > Lipid metabolism

Phosphatidylethanolamine (PE) biosynthesis, PA => PS => PE (module M00093, complete in this genome)
Step 1: Phosphatidate => CDP-diacylglycerol. CTP + Phosphatidate <=> Diphosphate + CDP-diacylglycerol (R01799, EC 2.7.7.41). Catalysed by phosphatidate cytidylyltransferase: JVH1_03470.
Step 2: CDP-diacylglycerol => Phosphatidylserine. CDP-diacylglycerol + L-Serine <=> CMP + Phosphatidylserine (R01800, EC 2.7.8.8). Catalysed by CDP-diacylglycerol---serine O-phosphatidyltransferase: pssA (JVH1_26485).
Step 3: Phosphatidylserine => Phosphatidylethanolamine. Phosphatidylserine <=> Phosphatidylethanolamine + CO2 (R02055, EC 4.1.1.65). Catalysed by phosphatidylserine decarboxylase: JVH1_26490.

Further reactions
  1,2-Diacyl-sn-glycerol => Phosphatidate. ATP + 1,2-Diacyl-sn-glycerol <=> ADP + Phosphatidate (R02240, EC 2.7.1.107). Catalysed by diacylglycerol kinase (ATP): JVH1_10860.
  Phosphatidylcholine => Choline phosphate + 1,2-Diacyl-sn-glycerol. Phosphatidylcholine + H2O <=> 1,2-Diacyl-sn-glycerol + Choline phosphate (R01312, EC 3.1.4.3). Catalysed by phospholipase C: JVH1_24800.
  sn-Glycero-3-phosphocholine => sn-Glycerol 3-phosphate + Choline. sn-Glycero-3-phosphocholine + H2O <=> Choline + sn-Glycerol 3-phosphate (R01030, EC 3.1.4.46). Catalysed by glycerophosphoryl diester phosphodiesterase: JVH1_16340.
  sn-Glycerol 3-phosphate <=> Glycerone phosphate. sn-Glycerol 3-phosphate + NAD+ <=> Glycerone phosphate + NADH + H+ (R00842, EC 1.1.1.94). Catalysed by glycerol-3-phosphate dehydrogenase (NAD(P)+): JVH1_03770.
  sn-Glycerol 3-phosphate <=> Glycerone phosphate. sn-Glycerol 3-phosphate + NADP+ <=> Glycerone phosphate + NADPH + H+ (R00844, EC 1.1.1.94). Catalysed by glycerol-3-phosphate dehydrogenase (NAD(P)+): JVH1_03770.
  sn-Glycerol 3-phosphate => 1-Acyl-sn-glycerol 3-phosphate. sn-Glycerol 3-phosphate + Acyl-CoA <=> 1-Acyl-sn-glycerol 3-phosphate + CoA (R00851, EC 2.3.1.15). Catalysed by glycerol-3-phosphate O-acyltransferase: JVH1_08085.
  Phosphatidylethanolamine => Ethanolamine phosphate + 1,2-Diacyl-sn-glycerol. Phosphatidylethanolamine + H2O <=> 1,2-Diacyl-sn-glycerol + Ethanolamine phosphate (R02052, EC 3.1.4.3). Catalysed by phospholipase C: JVH1_24800.
  Ethanolamine <=> Acetaldehyde. Ethanolamine <=> Acetaldehyde + Ammonia (R00749, EC 4.3.1.7). Catalysed by ethanolamine ammonia-lyase large subunit: JVH1_05900; ethanolamine ammonia-lyase small subunit: eutC (JVH1_05895).
  sn-Glycero-3-phosphoethanolamine => Ethanolamine + sn-Glycerol 3-phosphate. sn-Glycero-3-phosphoethanolamine + H2O <=> Ethanolamine + sn-Glycerol 3-phosphate (R01470, EC 3.1.4.46). Catalysed by glycerophosphoryl diester phosphodiesterase: JVH1_16340.
  CDP-diacylglycerol => Phosphatidylglycerophosphate. CDP-diacylglycerol + sn-Glycerol 3-phosphate <=> CMP + Phosphatidylglycerophosphate (R01801, EC 2.7.8.5). Catalysed by CDP-diacylglycerol---glycerol-3-phosphate 3-phosphatidyltransferase: pgsA (JVH1_02230).
  Phosphatidylglycerol => 1,2-Diacyl-sn-glycerol + 1,2-Diacyl-sn-glycerol. Phosphatidylglycerol + H2O <=> 1,2-Diacyl-sn-glycerol + sn-Glycerol 3-phosphate (R02027, EC 3.1.4.3). Catalysed by phospholipase C: JVH1_24800.
  CDP-diacylglycerol + Phosphatidylglycerol => Cardiolipin. Phosphatidylglycerol + CDP-diacylglycerol <=> Cardiolipin + CMP (R02030, EC 2.7.8.41). Catalysed by cardiolipin synthase (CMP-forming): JVH1_33180.

Modules complete in this genome
  Phosphatidylethanolamine (PE) biosynthesis, PA => PS => PE (M00093)
